Glycolysis / Gluconeogenesis in an organism or community that the file does not name
Subsystem of acAcidi_SEED_model (celawson87/reverseEcology), a genome-scale metabolic model of an organism or community that the file does not name. It holds 11 reactions and 16 genes.
The model file names no subsystems; reactions are grouped by the subsystem or pathway that their identifiers have in BiGG, VMH, KEGG or MetaCyc, so a group may be only a fragment of its pathway.

1. 2-Phospho-D-glycerate hydro-lyase, EC 4.2.1.11
   2-Phospho-D-glycerate <=> H2O + Phosphoenolpyruvate  (cytosol_0)
   Genes: kb|g.261674.CDS.184

2. GTP:oxaloacetate carboxy-lyase (transphosphorylating), EC 4.1.1.32
   H+ + Oxaloacetate + GTP => CO2 + Phosphoenolpyruvate + GDP  (cytosol_0)
   Genes: kb|g.261674.CDS.2240

3. D-Glyceraldehyde-3-phosphate:NAD+ oxidoreductase(phosphorylating), EC 1.2.1.13
   Glyceraldehyde3-phosphate + Phosphate + NAD <=> NADH + 1,3-Bisphospho-D-glycerate  (cytosol_0)
   Genes: kb|g.261674.CDS.2530

4. Ethanol:NAD+ oxidoreductase, EC 1.1.1.1
   Ethanol + NAD <=> H+ + NADH + Acetaldehyde  (cytosol_0)
   Genes: kb|g.261674.CDS.1578 or kb|g.261674.CDS.1357 or kb|g.261674.CDS.1577

5. Acetaldehyde:NAD+ oxidoreductase, EC 1.2.1.3
   H2O + NAD + Acetaldehyde => 2 H+ + NADH + Acetate  (cytosol_0)
   Genes: kb|g.261674.CDS.1725 or kb|g.261674.CDS.620

6. Acetate:CoA ligase (AMP-forming), EC 6.2.1.1
   H+ + ATP + Acetate + CoA <=> AMP + PPi + Acetyl-CoA  (cytosol_0)
   Genes: kb|g.261674.CDS.582

7. 2-Phospho-D-glycerate 2,3-phosphomutase, EC 5.4.2.4
   2-Phospho-D-glycerate <=> 3-Phosphoglycerate  (cytosol_0)
   Genes: kb|g.261674.CDS.1369 or kb|g.261674.CDS.1324 or kb|g.261674.CDS.2129 or kb|g.261674.CDS.1278

8. alpha-D-Glucose 6-phosphate ketol-isomerase, EC 5.1.3.15
   D-glucose-6-phosphate <=> beta-D-Glucose 6-phosphate  (cytosol_0)
   Genes: kb|g.261674.CDS.775 or kb|g.261674.CDS.2703

9. beta-D-Glucose 6-phosphate ketol-isomerase, EC 5.3.1.9
   beta-D-Glucose 6-phosphate <=> D-fructose-6-phosphate  (cytosol_0)
   Genes: kb|g.261674.CDS.775 or kb|g.261674.CDS.2703

10. pyruvate:thiamin diphosphate acetaldehydetransferase, EC 2.2.1.6
   H+ + Pyruvate + TPP => 2-Hydroxyethyl-ThPP + CO2  (cytosol_0)
   Genes: kb|g.261674.CDS.720

11. 2-(alpha-Hydroxyethyl)thiamine diphosphate:lipoamide, EC 1.2.4.1
   Lipoamide + 2-Hydroxyethyl-ThPP <=> S-Acetyldihydrolipoamide + TPP  (cytosol_0)
   Genes: kb|g.261674.CDS.720

Genes: kb|g.261674.CDS.184, kb|g.261674.CDS.1725, kb|g.261674.CDS.620, kb|g.261674.CDS.775, kb|g.261674.CDS.2703, kb|g.261674.CDS.2240, kb|g.261674.CDS.720, kb|g.261674.CDS.2530, kb|g.261674.CDS.582, kb|g.261674.CDS.1578, kb|g.261674.CDS.1357, kb|g.261674.CDS.1577, kb|g.261674.CDS.1369, kb|g.261674.CDS.1324, kb|g.261674.CDS.2129, kb|g.261674.CDS.1278